Biosynthesis of cofactors - Candidatus Phytoplasma solani
KEGG pathway psol01240
Organism: Candidatus Phytoplasma solani (Prokaryotes > Bacteria > Mycoplasmatota > Phytoplasma)
Derived from the reference map by orthology, which does not show that the pathway is active here.
Only part of this genome's gene assignments is listed here.
Class: Pathway map

[Pyrimidine ribonucleotide biosynthesis, UMP => UDP/UTP,CDP/CTP (module M00052, partly present)]
Step 1: UMP <=> UDP. ATP + UMP <=> ADP + UDP (R00158, EC 2.7.4.22). Catalysed by uridylate kinase: pyrH (S284_04910).
Step 2: UDP <=> UTP. Reaction R00156.
Step 3: UTP => CTP. ATP + UTP + Ammonia <=> ADP + Orthophosphate + CTP (R00571, EC 6.3.4.2). Catalysed by CTP synthase: pyrG (S284_02930). Alternatively: ATP + UTP + L-Glutamine + H2O <=> ADP + Orthophosphate + CTP + L-Glutamate (R00573, EC 6.3.4.2). Catalysed by CTP synthase: pyrG.
Step 4: CTP <=> CDP. Reaction R00570.

[Further reactions]
  L-Glutamate => L-Glutamyl-tRNA(Glu). tRNA(Glu) + L-Glutamate + ATP <=> L-Glutamyl-tRNA(Glu) + Diphosphate + AMP (R05578, EC 6.1.1.24). Catalysed by nondiscriminating glutamyl-tRNA synthetase: gltX (S284_03990).
  Riboflavin => FMN. ATP + Riboflavin <=> ADP + FMN (R00549, EC 2.7.1.26). Catalysed by riboflavin kinase / FMN adenylyltransferase: ribF (S284_03750).
  FMN => FAD. ATP + FMN <=> Diphosphate + FAD (R00161, EC 2.7.7.2). Catalysed by riboflavin kinase / FMN adenylyltransferase: ribF.
  Adenylyl-[sulfur-carrier protein] => Thiocarboxy-[sulfur-carrier protein]. [Enzyme]-S-sulfanylcysteine + Adenylyl-[sulfur-carrier protein] + Reduced acceptor <=> AMP + Thiocarboxy-[sulfur-carrier protein] + [Enzyme]-cysteine + Acceptor (R07461, EC 2.8.1.4). Catalysed by tRNA uracil 4-sulfurtransferase: thiI (S284_03130).
  Deamino-NAD+ => NAD+. ATP + Deamino-NAD+ + L-Glutamine + H2O <=> AMP + Diphosphate + NAD+ + L-Glutamate (R00257, EC 6.3.5.1). Catalysed by NAD+ synthase (glutamine-hydrolysing): nadE (S284_02970).
  Dihydrofolate <=> Tetrahydrofolate. Tetrahydrofolate + NAD+ <=> Dihydrofolate + NADH + H+ (R00936, EC 1.5.1.3). Catalysed by dihydrofolate reductase: folA (S284_03470).
  Dihydrofolate <=> Tetrahydrofolate. Tetrahydrofolate + NADP+ <=> Dihydrofolate + NADPH + H+ (R00939, EC 1.5.1.3). Catalysed by dihydrofolate reductase: folA.
  AMP => ADP. ATP + AMP <=> 2 ADP (R00127, EC 2.7.4.3). Catalysed by adenylate kinase: adk (S284_01580).
  Tetrahydrofolate => 5,10-Methylenetetrahydrofolate. 5,10-Methylenetetrahydrofolate + Glycine + H2O <=> Tetrahydrofolate + L-Serine (R00945, EC 2.1.2.1). Catalysed by glycine hydroxymethyltransferase: glyA (S284_03240).
  Dihydrofolate <=> Folate. Dihydrofolate + NAD+ <=> Folate + NADH + H+ (R02235, EC 1.5.1.3). Catalysed by dihydrofolate reductase: folA.
  Folate => Tetrahydrofolate. Tetrahydrofolate + 2 NAD+ <=> Folate + 2 NADH + 2 H+ (R00937, EC 1.5.1.3). Catalysed by dihydrofolate reductase: folA.
  Folate => Tetrahydrofolate. Tetrahydrofolate + 2 NADP+ <=> Folate + 2 NADPH + 2 H+ (R00940, EC 1.5.1.3). Catalysed by dihydrofolate reductase: folA.
  Dihydrofolate <=> Folate. Dihydrofolate + NADP+ <=> Folate + NADPH + H+ (R02236, EC 1.5.1.3). Catalysed by dihydrofolate reductase: folA.
  Enzyme N6-(dihydrolipoyl)lysine <=> Enzyme N6-(lipoyl)lysine. Enzyme N6-(dihydrolipoyl)lysine + NAD+ <=> Enzyme N6-(lipoyl)lysine + NADH + H+ (R07618, EC 1.8.1.4). Catalysed by dihydrolipoyl dehydrogenase: lpd (S284_00510).
  Octanoic acid => [Lipoyl-carrier protein E2]-N6-octanoyl-L-lysine. ATP + Octanoic acid + Lipoyl-carrier protein E2 <=> [Lipoyl-carrier protein E2]-N6-octanoyl-L-lysine + AMP + Diphosphate (R12429, EC 6.3.1.20). Catalysed by lipoate---protein ligase: lplA (S284_03640).
  7,8-Dihydrobiopterin => Tetrahydrobiopterin. Tetrahydrobiopterin + NADP+ <=> 7,8-Dihydrobiopterin + NADPH + H+ (R11765, EC 1.5.1.3). Catalysed by dihydrofolate reductase: folA.
